One subsystem of AGORA2 Streptococcus salivarius SK126, a genome-scale metabolic model of Streptococcus salivarius SK126, version 2.01: 4 reactions and 1 gene.

- CMP-N-acetyl-beta-neuraminate(2-) + ganglioside GM1 ⇌ CMP + GD1b + H+ in the cytosol. GD1b synthase, encoded by STRSA0001_RS02195.
- N-Acetyl-D-galactosaminyl-1,4-beta-N-acetylneuraminyl-2,3-alpha-D- galactosyl-1,4-beta-D-glucosylceramide + CMP-N-acetyl-beta-neuraminate(2-) ⇌ CMP + GD2 + H+ in the cytosol. GD2 synthase, encoded by STRSA0001_RS02195.
- CMP-N-acetyl-beta-neuraminate(2-) + GT1a ⇌ CMP + GQ1 + H+ in the cytosol. GQ1 synthase, encoded by STRSA0001_RS02195.
- CMP-N-acetyl-beta-neuraminate(2-) + N-acetylneuraminosyl-D-galactosyl-N-acetyl-D-galactosaminyl-(N-acetylneuraminosyl)-D-galactosyl-D-glucosylceramide dianion ⇌ CMP + GT1b + H+ in the cytosol. GT1b synthase, encoded by STRSA0001_RS02195.

Subsystem: O-glycan degradation